blankName (saracardoso/Metabolic_Models): Beta oxidation of unsaturated fatty acids (n-9) (peroxisomal)
Organism: Homo sapiens
38 reactions and 9 genes.

- hexacosenoyl-CoA + O2 -> H2O2 + trans,cis-2,17-hexacosadienoyl-CoA in the peroxisome. MAR03326 (EC 1.3.3.6), encoded by ACOX3 or ACOX1.
- H2O + trans,cis-2,17-hexacosadienoyl-CoA -> 3(S)-hydroxy-hexacosenoyl-CoA in the peroxisome. MAR03327 (EC 4.2.1.17), encoded by HADHA and EHHADH and ECI1 and ECI2.
- 3(S)-hydroxy-hexacosenoyl-CoA + NAD+ -> 3-oxo-hexacosenoyl-CoA + H+ + NADH in the peroxisome. MAR03328 (EC 1.1.1.35, 1.1.1.211), encoded by ACAA1 and EHHADH and HSD17B4.
- 3-oxo-hexacosenoyl-CoA + CoA -> (15Z)-tetracosenoyl-CoA + acetyl-CoA in the peroxisome. MAR03329 (EC 2.3.1.16), encoded by ACAA1 and MYO5B.
- (15Z)-tetracosenoyl-CoA + O2 -> H2O2 + trans,cis-2,15-tetracosadienoyl-CoA in the peroxisome. MAR03330 (EC 1.3.3.6), encoded by ACOX3 or ACOX1.
- H2O + trans,cis-2,15-tetracosadienoyl-CoA -> 3(S)-hydroxy-cis-15-tetracosaenoyl-CoA in the peroxisome. MAR03331 (EC 4.2.1.17), encoded by HADHA and EHHADH and ECI1 and ECI2.
- 3(S)-hydroxy-cis-15-tetracosaenoyl-CoA + NAD+ -> 3-oxo-cis-15-tetracosaenoyl-CoA + H+ + NADH in the peroxisome. MAR03332 (EC 1.1.1.35, 1.1.1.211), encoded by ACAA1 and EHHADH and HSD17B4.
- 3-oxo-cis-15-tetracosaenoyl-CoA + CoA -> (13Z)-docosenoyl-CoA + acetyl-CoA in the peroxisome. MAR03333 (EC 2.3.1.16), encoded by ACAA1 and MYO5B.
- (13Z)-docosenoyl-CoA + O2 -> H2O2 + trans,cis-2,13-docosadienoyl-CoA in the peroxisome. MAR03334 (EC 1.3.3.6), encoded by ACOX3 or ACOX1.
- H2O + trans,cis-2,13-docosadienoyl-CoA -> 3(S)-hydroxy-13-cis-docosenoyl-CoA in the peroxisome. MAR03335 (EC 4.2.1.17), encoded by HADHA and EHHADH and ECI1 and ECI2.
- 3(S)-hydroxy-13-cis-docosenoyl-CoA + NAD+ -> 3-oxo-13cis-docosenoyl-CoA + H+ + NADH in the peroxisome. MAR03336 (EC 1.1.1.35, 1.1.1.211), encoded by ACAA1 and EHHADH and HSD17B4.
- 3-oxo-13cis-docosenoyl-CoA + CoA -> (11Z)-eicosenoyl-CoA + acetyl-CoA in the peroxisome. MAR03337 (EC 2.3.1.16), encoded by ACAA1 and MYO5B.
- (11Z)-eicosenoyl-CoA + O2 -> H2O2 + trans,cis-2,11-eicosadienoyl-CoA in the peroxisome. MAR03338 (EC 1.3.3.6), encoded by ACOX3 or ACOX1.
- H2O + trans,cis-2,11-eicosadienoyl-CoA -> 3(S)-hydroxy-11-cis-eicosenoyl-CoA in the peroxisome. MAR03339 (EC 4.2.1.17), encoded by HADHA and EHHADH and ECI1 and ECI2.
- 3(S)-hydroxy-11-cis-eicosenoyl-CoA + NAD+ -> 3-oxo-11-cis-eicosenoyl-CoA + H+ + NADH in the peroxisome. MAR03340 (EC 1.1.1.35, 1.1.1.211), encoded by ACAA1 and EHHADH and HSD17B4.
- 3-oxo-11-cis-eicosenoyl-CoA + CoA -> acetyl-CoA + oleoyl-CoA in the peroxisome. MAR03341 (EC 2.3.1.16), encoded by ACAA1 and MYO5B.
- O2 + oleoyl-CoA -> H2O2 + trans,cis-octadeca-2,9-dienoyl-CoA in the peroxisome. MAR03342 (EC 1.3.3.6), encoded by ACOX3 or ACOX1.
- H2O + trans,cis-octadeca-2,9-dienoyl-CoA -> (S)-3-hydroxyoleyleoyl-CoA in the peroxisome. MAR03343 (EC 4.2.1.17), encoded by HADHA and EHHADH and ECI1 and ECI2.
- (S)-3-hydroxyoleyleoyl-CoA + NAD+ -> 3-oxooleoyl-CoA + H+ + NADH in the peroxisome. MAR03344 (EC 1.1.1.35, 1.1.1.211), encoded by ACAA1 and EHHADH and HSD17B4.
- 3-oxooleoyl-CoA + CoA -> 7-hexadecenoyl-CoA + acetyl-CoA in the peroxisome. MAR03345 (EC 2.3.1.16), encoded by ACAA1 and MYO5B.
- 7-hexadecenoyl-CoA + O2 -> H2O2 + trans,cis-hexadeca-2,7-dienoyl-CoA in the peroxisome. MAR03346 (EC 1.3.3.6), encoded by ACOX3 or ACOX1. PMID 1047780, 8973539, 11135616.
- H2O + trans,cis-hexadeca-2,7-dienoyl-CoA -> (S)-3-hydroxy-7-hexadecenoyl-CoA in the peroxisome. MAR03347 (EC 4.2.1.17), encoded by HADHA and EHHADH and ECI1 and ECI2. PMID 9920399, 10407780, 9568246, 7923814.
- (S)-3-hydroxy-7-hexadecenoyl-CoA + NAD+ -> 3-oxo-7-hexadecenoyl-CoA + H+ + NADH in the peroxisome. MAR03348 (EC 1.1.1.35, 1.1.1.211), encoded by ACAA1 and EHHADH and HSD17B4. PMID 7923814, 8319713, 11427448, 9920399.
- 3-oxo-7-hexadecenoyl-CoA + CoA -> 5-tetradecenoyl-CoA + acetyl-CoA in the peroxisome. MAR03349 (EC 2.3.1.16), encoded by ACAA1 and MYO5B. PMID 7923814, 9920399, 9568246.
- 5-tetradecenoyl-CoA + O2 -> H2O2 + trans,cis-myristo-2,5-dienoyl-CoA in the peroxisome. MAR03350 (EC 1.3.3.6), encoded by ACOX3 or ACOX1. PMID 1047780, 8973539, 11135616.
- H2O + trans,cis-myristo-2,5-dienoyl-CoA -> cis-(3S)-hydroxytetradec-5-enoyl-CoA in the peroxisome. MAR03351 (EC 4.2.1.17), encoded by HADHA and EHHADH and ECI1 and ECI2. PMID 9568246, 7923814, 9920399, 10407780.
- cis-(3S)-hydroxytetradec-5-enoyl-CoA + NAD+ -> 3-oxomyrist-5-enoyl-CoA + H+ + NADH in the peroxisome. MAR03352 (EC 1.1.1.35, 1.1.1.211), encoded by ACAA1 and EHHADH and HSD17B4. PMID 8319713, 11427448, 9920399, 7923814.
- 3-oxomyrist-5-enoyl-CoA + CoA -> (3Z)-dodecenoyl-CoA + acetyl-CoA in the peroxisome. MAR03353 (EC 2.3.1.16), encoded by ACAA1 and MYO5B. PMID 9920399, 9568246, 7923814.
- (2E)-dodecenoyl-CoA <-> (3Z)-dodecenoyl-CoA in the peroxisome. MAR03355 (EC 5.3.3.8), encoded by HADHA and EHHADH and ECI1 and ECI2. PMID 8486162. Rhea 23719, 23716; KEGG R04100; MetaNetX MNXR97183.
- O2 + palmitoleoyl-CoA -> H2O2 + trans,cis-hexadeca-2,9-dienoyl-CoA in the peroxisome. MAR03364 (EC 1.3.3.6), encoded by ACOX3 or ACOX1. PMID 1047780, 8973539, 11135616.
- H2O + trans,cis-hexadeca-2,9-dienoyl-CoA -> (S)-3-hydroxypalmitoleoyl-CoA in the peroxisome. MAR03365 (EC 4.2.1.17), encoded by HADHA and EHHADH and ECI1 and ECI2. PMID 9920399, 10407780, 9568246, 7923814.
- (S)-3-hydroxypalmitoleoyl-CoA + NAD+ -> 3-oxopalmitoleoyl-CoA + H+ + NADH in the peroxisome. MAR03367 (EC 1.1.1.35, 1.1.1.211), encoded by ACAA1 and EHHADH and HSD17B4. PMID 7923814, 8319713, 11427448, 9920399.
- 3-oxopalmitoleoyl-CoA + CoA -> (7Z)-tetradecenoyl-CoA + acetyl-CoA in the peroxisome. MAR03368 (EC 2.3.1.16), encoded by ACAA1 and MYO5B. PMID 7923814, 9920399, 9568246.
- (7Z)-tetradecenoyl-CoA + O2 -> H2O2 + trans,cis-myristo-2,7-dienoyl-CoA in the peroxisome. MAR03369 (EC 1.3.3.6), encoded by ACOX3 or ACOX1. PMID 1047780, 8973539, 11135616.
- H2O + trans,cis-myristo-2,7-dienoyl-CoA -> cis-(3S)-hydroxytetradec-7-enoyl-CoA in the peroxisome. MAR03370 (EC 4.2.1.17), encoded by HADHA and EHHADH and ECI1 and ECI2. PMID 9568246, 7923814, 9920399, 10407780.
- cis-(3S)-hydroxytetradec-7-enoyl-CoA + NAD+ -> 3-oxomyrist-7-enoyl-CoA + H+ + NADH in the peroxisome. MAR03372 (EC 1.1.1.35, 1.1.1.211), encoded by ACAA1 and EHHADH and HSD17B4. PMID 8319713, 11427448, 9920399, 7923814.
- 3-oxomyrist-7-enoyl-CoA + CoA -> (5Z)-dodecenoyl-CoA + acetyl-CoA in the peroxisome. MAR03373 (EC 2.3.1.16), encoded by ACAA1 and MYO5B. PMID 9920399, 9568246, 7923814.
- (2E)-dodecenoyl-CoA <-> (5Z)-dodecenoyl-CoA in the peroxisome. MAR03375 (EC 5.3.3.8), encoded by HADHA and EHHADH and ECI1 and ECI2.

Genes: ACOX3, ACOX1, HADHA, EHHADH, ECI1, ECI2, ACAA1, HSD17B4, MYO5B